Biosynthesis of unsaturated fatty acids - Edwardsiella sp. EA181011
KEGG pathway edw01040
Organism: Edwardsiella sp. EA181011 (Prokaryotes > Bacteria > Enterobacteria > Edwardsiella)
The steps and any description are KEGG's general ones. This genome's genes are matched to them by orthology.
Only part of this genome's gene assignments is listed here.
Class: Metabolism > Lipid metabolism

Reactions:
* Palmitoyl-CoA => Hexadecanoic acid. Palmitoyl-CoA + H2O <=> CoA + Hexadecanoic acid (R01274, EC 3.1.2.2, 3.1.2.-). Catalysed by acyl-CoA thioesterase I: QY76_06990; acyl-CoA thioesterase: QY76_12335.
